Carbapenem biosynthesis - Gardnerella vaginalis ATCC 14019
KEGG pathway gvg00332
Organism: Gardnerella vaginalis ATCC 14019 (Prokaryotes > Bacteria > Actinomycetota > Gardnerella)
Genes are placed on KEGG's reference pathway by orthology. The organism may not use every step.
Class: Metabolism > Biosynthesis of other secondary metabolites

[Reactions]
* L-Glutamate => L-Glutamyl 5-phosphate. ATP + L-Glutamate <=> ADP + L-Glutamyl 5-phosphate (R00239, EC 2.7.2.11). Catalysed by glutamate 5-kinase: proB (HMPREF0421_20324).
* L-Glutamyl 5-phosphate => L-Glutamate 5-semialdehyde. L-Glutamate 5-semialdehyde + Orthophosphate + NADP+ <=> L-Glutamyl 5-phosphate + NADPH + H+ (R03313, EC 1.2.1.41). Catalysed by glutamate-5-semialdehyde dehydrogenase: proA (HMPREF0421_20864).
